Reactions with no subsystem in an organism or community that the file does not name (part 3 of 3)
Subsystem of Aliivibrio_sp_A17_bc61_testmultiplegenomes (TheMEMOLab/SalmonMicrobialGenomeAtlas_SMGA), a genome-scale metabolic model of an organism or community that the file does not name. It holds 318 reactions and 241 genes.

- L-Serine + cdpdihpdecg → 2 H+ + CMP + psi17 in the cytosol. isoheptadecanoyl CDPdiacylglycerol serine O phosphatidyltransferase (EC 2.7.8.8), encoded by Aliivibrio_sp._A17_bc61__testmultiplegenomes.RAST.CDS.2180.
- 2 H+ + psi17 → CO2 + pei17 in the cytosol. isoheptadecanoyl phosphatidylserine decarboxylase (EC 4.1.1.65), encoded by Aliivibrio_sp._A17_bc61__testmultiplegenomes.RAST.CDS.2087.
- L-Serine + cdpdaihpdecg → 2 H+ + CMP + psai17 in the cytosol. anteisoheptadecanoyl CDPdiacylglycerol serine O phosphatidyltransferase (EC 2.7.8.8), encoded by Aliivibrio_sp._A17_bc61__testmultiplegenomes.RAST.CDS.2180.
- 2 H+ + psai17 → CO2 + peai17 in the cytosol. anteisoheptadecanoyl phosphatidylserine decarboxylase (EC 4.1.1.65), encoded by Aliivibrio_sp._A17_bc61__testmultiplegenomes.RAST.CDS.2087.
- L-Serine + cdpditdecg → 2 H+ + CMP + psi14 in the cytosol. isotetradecanoyl CDPdiacylglycerol serine O phosphatidyltransferase (EC 2.7.8.8), encoded by Aliivibrio_sp._A17_bc61__testmultiplegenomes.RAST.CDS.2180.
- 2 H+ + psi14 → CO2 + pei14 in the cytosol. isotetradecanoyl phosphatidylserine decarboxylase (EC 4.1.1.65), encoded by Aliivibrio_sp._A17_bc61__testmultiplegenomes.RAST.CDS.2087.
- L-Serine + cdpdipdecg → 2 H+ + CMP + psi15 in the cytosol. isopentadecanoyl CDPdiacylglycerol serine O phosphatidyltransferase (EC 2.7.8.8), encoded by Aliivibrio_sp._A17_bc61__testmultiplegenomes.RAST.CDS.2180.
- 2 H+ + psi15 → CO2 + pei15 in the cytosol. isopentadecanoyl phosphatidylserine decarboxylase (EC 4.1.1.65), encoded by Aliivibrio_sp._A17_bc61__testmultiplegenomes.RAST.CDS.2087.
- L-Serine + cdpdaipdecg → 2 H+ + CMP + psai15 in the cytosol. anteisopentadecanoyl CDPdiacylglycerol serine O phosphatidyltransferase (EC 2.7.8.8), encoded by Aliivibrio_sp._A17_bc61__testmultiplegenomes.RAST.CDS.2180.
- 2 H+ + psai15 → CO2 + peai15 in the cytosol. anteisopentadecanoyl phosphatidylserine decarboxylase (EC 4.1.1.65), encoded by Aliivibrio_sp._A17_bc61__testmultiplegenomes.RAST.CDS.2087.
- L-Serine + cdpdihdecg → 2 H+ + CMP + psi16 in the cytosol. isohexadecanoyl CDPdiacylglycerol serine O phosphatidyltransferase (EC 2.7.8.8), encoded by Aliivibrio_sp._A17_bc61__testmultiplegenomes.RAST.CDS.2180.
- 2 H+ + psi16 → CO2 + pei16 in the cytosol. isohexadecanoyl phosphatidylserine decarboxylase (EC 4.1.1.65), encoded by Aliivibrio_sp._A17_bc61__testmultiplegenomes.RAST.CDS.2087.
- CTP + 1,2-ditetradecanoyl-sn-glycerol 3-phosphate → H+ + Diphosphate + CDP-1,2-ditetradecanoylglycerol in the cytosol. CDP diacylglycerol synthetase n C14 0 (EC 2.7.7.41), encoded by Aliivibrio_sp._A17_bc61__testmultiplegenomes.RAST.CDS.1734.
- H2O + Tetradecanoyl-CoA (n-C14:0CoA) → H+ + CoA + Tetradecanoate (n-C14:0) in the cytosol. myristoyl CoA hydrolase (EC 3.1.2.2), encoded by Aliivibrio_sp._A17_bc61__testmultiplegenomes.RAST.CDS.1318.
- H2O + NAD+ + Glyoxylate ⇌ 2 H+ + NADH + Oxalate in the cytosol. aldehyde dehydrogenase glyoxylate NAD, encoded by Aliivibrio_sp._A17_bc61__testmultiplegenomes.RAST.CDS.1433.
- H2O + NAD+ + Aminoacetaldehyde → 2 H+ + NADH + Glycine in the cytosol. aldehyde dehydrogenase aminoacetaldehyde NAD, encoded by Aliivibrio_sp._A17_bc61__testmultiplegenomes.RAST.CDS.1433.
- 2 H+ + 2 Reduced ferredoxin ⇌ Hydrogen + 2 Oxidized ferredoxin in the cytosol. hydrogen ferredoxin oxidoreductase (EC 1.12.7.2, 1.12.99.-), encoded by Aliivibrio_sp._A17_bc61__testmultiplegenomes.RAST.CDS.2280 or Aliivibrio_sp._A17_bc61__testmultiplegenomes.RAST.CDS.2672 or Aliivibrio_sp._A17_bc61__testmultiplegenomes.RAST.CDS.98 or Aliivibrio_sp._A17_bc61__testmultiplegenomes.RAST.CDS.97.
- H+ + NADP+ + Reduced ferredoxin → NADPH + Oxidized ferredoxin in the cytosol. Ferredoxin NADP plus oxidoreductase (EC 1.18.1.2), encoded by Aliivibrio_sp._A17_bc61__testmultiplegenomes.RAST.CDS.1542.
- NADP+ + prodthl ⇌ H+ + NADPH + prodslfd in the cytosol. protein dithiol NADP plus oxidoreductase (EC 1.8.1.8), encoded by Aliivibrio_sp._A17_bc61__testmultiplegenomes.RAST.CDS.2112.
- (R)-3-hydroxy-cis-dodec-5-enoyl-[acyl-carrier protein] ⇌ H2O + Trans-3-cis-5-dodecenoyl-[acyl-carrier protein] in the cytosol. 3 hydroxyacyl acyl carrier protein dehydratase n C12 1 (EC 4.2.1.61), encoded by Aliivibrio_sp._A17_bc61__testmultiplegenomes.RAST.CDS.985 or Aliivibrio_sp._A17_bc61__testmultiplegenomes.RAST.CDS.1728.
- (R)-3-hydroxy-cis-myristol-7-eoyl-[acyl-carrier protein] ⇌ H2O + Trans-3-cis-7-myristoleoyl-[acyl-carrier protein] in the cytosol. 3 hydroxyacyl acyl carrier protein dehydratase n C14 1 (EC 4.2.1.61), encoded by Aliivibrio_sp._A17_bc61__testmultiplegenomes.RAST.CDS.1728 or Aliivibrio_sp._A17_bc61__testmultiplegenomes.RAST.CDS.985.
- (R)-3-hydroxy-cis-palm-9-eoyl-[acyl-carrier protein] ⇌ H2O + Trans-3-cis-9-palmitoleoyl-[acyl-carrier protein] in the cytosol. 3 hydroxyacyl acyl carrier protein dehydratase n C16 1 (EC 4.2.1.61), encoded by Aliivibrio_sp._A17_bc61__testmultiplegenomes.RAST.CDS.985.
- (R)-3-hydroxy-cis-vacc-11-enoyl-[acyl-carrier protein] ⇌ H2O + Trans-3-cis-11-vacceoyl-[acyl-carrier protein] in the cytosol. 3 hydroxyacyl acyl carrier protein dehydratase n C18 1 (EC 4.2.1.61), encoded by Aliivibrio_sp._A17_bc61__testmultiplegenomes.RAST.CDS.985.
- (3R)-3-Hydroxyacyl-[acyl-carrier protein] ⇌ H2O + But-2-enoyl-[acyl-carrier protein] in the cytosol. 3 hydroxyacyl acyl carrier protein dehydratase n C4 0 (EC 4.2.1.58), encoded by Aliivibrio_sp._A17_bc61__testmultiplegenomes.RAST.CDS.985.
- H2O + N-Acetyl-D-glucosamine(anhydrous)N-Acetylmuramyl-tripeptide ⇌ L-alanine-D-glutamate-meso-2,6-diaminoheptanedioate + N-Acetyl-D-glucosamine(anhydrous)N-Acetylmuramic acid in the cytosol. N Acetyl D glucosamineanhydrousN Acetylmuramyl tripeptide amidase periplasm, encoded by Aliivibrio_sp._A17_bc61__testmultiplegenomes.RAST.CDS.1937 or Aliivibrio_sp._A17_bc61__testmultiplegenomes.RAST.CDS.2082.
- H2O + 1,6-anhydrous-N-Acetylmuramyl-tripeptide ⇌ L-alanine-D-glutamate-meso-2,6-diaminoheptanedioate + 1,6-anhydrous-N-Acetylmuramate in the cytosol. anhydrous N Acetylmuramyl tripeptide amidase, encoded by Aliivibrio_sp._A17_bc61__testmultiplegenomes.RAST.CDS.1937 or Aliivibrio_sp._A17_bc61__testmultiplegenomes.RAST.CDS.2082.
- H2O + 1,6-anhydrous-N-Acetylmuramyl-tetrapeptide ⇌ 1,6-anhydrous-N-Acetylmuramate + L-alanine-D-glutamate-meso-2,6-diaminoheptanedioate-D-alanine in the cytosol. anhydrous N Acetylmuramyl tetrapeptide amidase, encoded by Aliivibrio_sp._A17_bc61__testmultiplegenomes.RAST.CDS.1937 or Aliivibrio_sp._A17_bc61__testmultiplegenomes.RAST.CDS.2082.
- ATP + UDP-N-acetylmuramate + L-alanine-D-glutamate-meso-2,6-diaminoheptanedioate-D-alanine → H+ + ADP + Phosphate + UDP-N-acetylmuramoyl-L-alanyl-D-gamma-glutamyl-meso-2,6-diaminopimelate-D-alanine in the cytosol. UDP N acetylmuramate L alanyl gamma D glutamyl meso diaminopimelate D alanine ligase, encoded by Aliivibrio_sp._A17_bc61__testmultiplegenomes.RAST.CDS.2590.
- ATP + H2O + 1,6-anhydrous-N-Acetylmuramate → ADP + N-acetylmuramate 6-phosphate in the cytosol. 1 6 anhydrous N Acetylmuramate kinase, encoded by Aliivibrio_sp._A17_bc61__testmultiplegenomes.RAST.CDS.3614.
- H2O + NAD+ + 5-amino-1-(5-phospho-D-ribosyl)imidazole ⇌ 4 H+ + NADH + 2 Formate + 4-Amino-2-methyl-5-phosphomethylpyrimidine in the cytosol. 4 amino 2 methyl 5 phosphomethylpyrimidine synthetase, encoded by Aliivibrio_sp._A17_bc61__testmultiplegenomes.RAST.CDS.2352.
- H2O + P1,P5-Bis(5'-adenosyl) pentaphosphate ⇌ ATP + ADP in the cytosol. P1 P5 bis5 adenosylpentaphosphate nucleotidohydrolase ATP forming (EC 3.6.1.61), encoded by Aliivibrio_sp._A17_bc61__testmultiplegenomes.RAST.CDS.2609.
- H+ + 2 Reduced glutathione + Arsenate ⇌ H2O + Oxidized glutathione + Arsenite in the cytosol. arsenate reductase, encoded by Aliivibrio_sp._A17_bc61__testmultiplegenomes.RAST.CDS.1330.
- H+ + NADH + D-biotin d-sulfoxide → H2O + NAD+ + Biotin in the cytosol. Biotin sulfoxide reductase, encoded by Aliivibrio_sp._A17_bc61__testmultiplegenomes.RAST.CDS.3002 or Aliivibrio_sp._A17_bc61__testmultiplegenomes.RAST.CDS.3002 or Aliivibrio_sp._A17_bc61__testmultiplegenomes.RAST.CDS.3002.
- ATP + 1,2-Diacyl-sn-glycerol (didodecanoyl, n-C12:0) → ADP + 1,2-didodecanoyl-sn-glycerol 3-phosphate in the cytosol. diacylglycerol kinase n C12 0 (EC 2.7.1.107), encoded by Aliivibrio_sp._A17_bc61__testmultiplegenomes.RAST.CDS.25.
- CTP + 1,2-didodecanoyl-sn-glycerol 3-phosphate → H+ + Diphosphate + CDP-1,2-didodecanoylglycerol in the cytosol. CDP diacylglycerol synthetase n C12 0 (EC 2.7.7.41), encoded by Aliivibrio_sp._A17_bc61__testmultiplegenomes.RAST.CDS.1734.
- ATP + 1,2-Diacyl-sn-glycerol (ditetradecanoyl, n-C14:0) → ADP + 1,2-ditetradecanoyl-sn-glycerol 3-phosphate in the cytosol. diacylglycerol kinase n C14 0 (EC 2.7.1.107), encoded by Aliivibrio_sp._A17_bc61__testmultiplegenomes.RAST.CDS.25.
- ATP + 1,2-Diacyl-sn-glycerol (ditetradec-7-enoyl, n-C14:1) → ADP + 1,2-ditetradec-7-enoyl-sn-glycerol 3-phosphate in the cytosol. diacylglycerol kinase n C14 1 (EC 2.7.1.107), encoded by Aliivibrio_sp._A17_bc61__testmultiplegenomes.RAST.CDS.25.
- CTP + 1,2-ditetradec-7-enoyl-sn-glycerol 3-phosphate → H+ + Diphosphate + CDP-1,2-ditetradec-7-enoylglycerol in the cytosol. CDP diacylglycerol synthetase n C14 1 (EC 2.7.7.41), encoded by Aliivibrio_sp._A17_bc61__testmultiplegenomes.RAST.CDS.1734.
- ATP + 1,2-Diacyl-sn-glycerol (dihexadecanoyl, n-C16:0) → ADP + 1,2-dihexadecanoyl-sn-glycerol 3-phosphate in the cytosol. diacylglycerol kinase n C16 0 (EC 2.7.1.107), encoded by Aliivibrio_sp._A17_bc61__testmultiplegenomes.RAST.CDS.25.
- CTP + 1,2-dihexadecanoyl-sn-glycerol 3-phosphate → H+ + Diphosphate + CDP-1,2-dihexadecanoylglycerol in the cytosol. CDP diacylglycerol synthetase n C16 0 (EC 2.7.7.41), encoded by Aliivibrio_sp._A17_bc61__testmultiplegenomes.RAST.CDS.1734.
- ATP + 1,2-Diacyl-sn-glycerol (dihexadec-9-enoyl, n-C16:1) → ADP + 1,2-dihexadec-9-enoyl-sn-glycerol 3-phosphate in the cytosol. diacylglycerol kinase n C16 1 (EC 2.7.1.107), encoded by Aliivibrio_sp._A17_bc61__testmultiplegenomes.RAST.CDS.25.
- CTP + 1,2-dihexadec-9-enoyl-sn-glycerol 3-phosphate → H+ + Diphosphate + CDP-1,2-dihexadec-9-enoylglycerol in the cytosol. CDP diacylglycerol synthetase n C16 1 (EC 2.7.7.41), encoded by Aliivibrio_sp._A17_bc61__testmultiplegenomes.RAST.CDS.1734.
- ATP + 1,2-Diacyl-sn-glycerol (dioctadecanoyl, n-C18:0) → ADP + 1,2-dioctadecanoyl-sn-glycerol 3-phosphate in the cytosol. diacylglycerol kinase n C18 0 (EC 2.7.1.107), encoded by Aliivibrio_sp._A17_bc61__testmultiplegenomes.RAST.CDS.25.
- CTP + 1,2-dioctadecanoyl-sn-glycerol 3-phosphate → H+ + Diphosphate + CDP-1,2-dioctadecanoylglycerol in the cytosol. CDP diacylglycerol synthetase n C18 0 (EC 2.7.7.41), encoded by Aliivibrio_sp._A17_bc61__testmultiplegenomes.RAST.CDS.1734.
- H2O + Tetradecenoyl-CoA;(2E)-Tetradecenoyl-CoA → 2 H+ + CoA + Tetradecenoate (n-C14:1) in the cytosol. fatty acid CoA thioesterase tetradecenoate, encoded by Aliivibrio_sp._A17_bc61__testmultiplegenomes.RAST.CDS.1318.
- Enterochelin + Iron (Fe3+) → Fe-enterobactin in the extracellular space. enterobactin FeIII binding spontaneous, encoded by unknown gene.
- H2O + gppppg ⇌ 2 GDP in the cytosol. Gp4G hydrolase, encoded by Aliivibrio_sp._A17_bc61__testmultiplegenomes.RAST.CDS.2609.
- ATP + Heptosyl-heptosyl-kdo2-lipidA → 4 H+ + ADP + Phospho-heptosyl-heptosyl-kdo2-lipidA in the cytosol. LPS heptose kinase I LPS core synthesis, encoded by unknown gene.
- ADP-L-glycero-D-manno-heptose + Phospho-heptosyl-heptosyl-kdo2-lipidA → ADP + Heptosyl-phospho-heptosyl-heptosyl-kdo2-lipidA in the cytosol. heptosyltransferase III LPS core synthesis, encoded by unknown gene.
- ATP + Heptosyl-phospho-heptosyl-heptosyl-kdo2-lipidA → H+ + ADP + Phospho-heptosyl-phospho-heptosyl-heptosyl-kdo2-lipidA in the cytosol. LPS heptose kinase II LPS core synthesis, encoded by unknown gene.
- CMP-3-deoxy-D-manno-octulosonate + Phospho-heptosyl-phospho-heptosyl-heptosyl-kdo2-lipidA → H+ + CMP + Kdo-phospho-heptosyl-phospho-heptosyl-heptosyl-kdo2-lipidA in the cytosol. 3 deoxy D manno octulosonic acid transferase III LPS core biosynthesis, encoded by unknown gene.
- 4 H+ + DTDP-L-rhamnose + Kdo-phospho-heptosyl-phospho-heptosyl-heptosyl-kdo2-lipidA → DTDP + Inner core oligosaccharide lipid A (E coli) in the cytosol. rhamnosyltransferase I LPS core biosynthesis, encoded by unknown gene.
- UDPglucose + Inner core oligosaccharide lipid A (E coli) → 4 H+ + UDP + Glucosyl-inner core oligosaccharide lipid A in the cytosol. glucosyltransferase I LPS core synthesis, encoded by unknown gene.
- UDPglucose + Glucosyl-inner core oligosaccharide lipid A → UDP + Galactosyl-glucosyl-inner core oligosaccharide lipid A in the cytosol. galactosyltransferase I LPS core synthesis, encoded by unknown gene.
- UDPglucose + Galactosyl-glucosyl-inner core oligosaccharide lipid A → UDP + Glucosyl-galactosyl-glucosyl-inner core oligosaccharide lipid A in the cytosol. glucosyltransferase II LPS core synthesis, encoded by unknown gene.
- UDPglucose + Glucosyl-galactosyl-glucosyl-inner core oligosaccharide lipid A → UDP + Glucosyl-glucosyl-galactosyl-glucosyl-inner core oligosaccharide lipid A in the cytosol. glucosyltransferase III LPS core synthesis, encoded by unknown gene.
- ADP-L-glycero-D-manno-heptose + Glucosyl-glucosyl-galactosyl-glucosyl-inner core oligosaccharide lipid A → ADP + Core oligosaccharide lipid A in the cytosol. heptosyltransferase IV LPS core synthesis, encoded by unknown gene.
- H2O + 2-tetradec-7-enoyl-sn-glycerol 3-phosphate → 2 H+ + Glycerol 3-phosphate + Tetradecenoate (n-C14:1) in the cytosol. Lysophospholipase L2 2 acylglycerophosphotidate n C14 1 (EC 3.1.1.5), encoded by (Aliivibrio_sp._A17_bc61__testmultiplegenomes.RAST.CDS.2782 or Aliivibrio_sp._A17_bc61__testmultiplegenomes.RAST.CDS.2832) or (Aliivibrio_sp._A17_bc61__testmultiplegenomes.RAST.CDS.756 or Aliivibrio_sp._A17_bc61__testmultiplegenomes.RAST.CDS.2232).
- H2O + 2-Acyl-sn-glycero-3-phosphoethanolamine (n-C14:1) → H+ + Sn-Glycero-3-phosphoethanolamine + Tetradecenoate (n-C14:1) in the cytosol. Lysophospholipase L2 2 acylglycerophosphoethanolamine n C14 1 (EC 3.1.1.5), encoded by (Aliivibrio_sp._A17_bc61__testmultiplegenomes.RAST.CDS.2782 or Aliivibrio_sp._A17_bc61__testmultiplegenomes.RAST.CDS.2832) or (Aliivibrio_sp._A17_bc61__testmultiplegenomes.RAST.CDS.756 or Aliivibrio_sp._A17_bc61__testmultiplegenomes.RAST.CDS.2232).
- H2O + 2-Acyl-sn-glycero-3-phosphoglycerol (n-C14:1) → H+ + Tetradecenoate (n-C14:1) + Glycerophosphoglycerol in the cytosol. Lysophospholipase L2 2 acylglycerophosphoglycerol n C14 1 (EC 3.1.1.5), encoded by (Aliivibrio_sp._A17_bc61__testmultiplegenomes.RAST.CDS.2832 or Aliivibrio_sp._A17_bc61__testmultiplegenomes.RAST.CDS.2782) or (Aliivibrio_sp._A17_bc61__testmultiplegenomes.RAST.CDS.756 or Aliivibrio_sp._A17_bc61__testmultiplegenomes.RAST.CDS.2232).
- H2O + Two disacharide linked murein units, pentapeptide crosslinked tetrapeptide (A2pm->D-ala) (middle of chain) ⇌ D-Alanine + Two disacharide linked murein units, tetrapeptide corsslinked tetrapeptide (A2pm->D-ala) (middle of chain) in the cytosol. murein D D carboxypeptidase murein5px4p periplasm (EC 3.4.16.4), encoded by Aliivibrio_sp._A17_bc61__testmultiplegenomes.RAST.CDS.99 or Aliivibrio_sp._A17_bc61__testmultiplegenomes.RAST.CDS.397.
- H2O + Two linked disacharide pentapeptide and tetrapeptide murein units (uncrosslinked, middle of chain) ⇌ D-Alanine + Two linked disacharide tetrapeptide murein units (uncrosslinked, middle of chain) in the cytosol. murein D D carboxypeptidase murein5p4p periplasm (EC 3.4.16.4), encoded by Aliivibrio_sp._A17_bc61__testmultiplegenomes.RAST.CDS.99 or Aliivibrio_sp._A17_bc61__testmultiplegenomes.RAST.CDS.397.
- H2O + Three disacharide linked murein units (tetrapeptide crosslinked tetrapeptide (A2pm->D-ala) & tetrapeptide corsslinked tetrapeptide (A2pm->D-ala)) (middle of chain) ⇌ Three disacharide linked murein units (tetrapeptide crosslinked tetrapeptide (A2pm->D-ala), one uncrosslinked tetrapaptide) (middle of chain) in the cytosol. murein D D endopeptidase murein4px4px4p periplasm, encoded by Aliivibrio_sp._A17_bc61__testmultiplegenomes.RAST.CDS.397 or Aliivibrio_sp._A17_bc61__testmultiplegenomes.RAST.CDS.99.
- Phosphate + Maltohexaose ⇌ D-Glucose 1-phosphate + Maltopentaose in the cytosol. Maltodextrin phosphorylase maltohexaose, encoded by Aliivibrio_sp._A17_bc61__testmultiplegenomes.RAST.CDS.3841.
- Phosphate + Maltopentaose ⇌ D-Glucose 1-phosphate + Maltotetraose in the cytosol. Maltodextrin phosphorylase maltopentaose, encoded by Aliivibrio_sp._A17_bc61__testmultiplegenomes.RAST.CDS.3841.
- H2O + XTP → H+ + Phosphate + XDP in the cytosol. RXN0 5074c (EC 3.6.1.-, 3.6.1.15), encoded by Aliivibrio_sp._A17_bc61__testmultiplegenomes.RAST.CDS.188.
- H2O + DTTP → 2 H+ + Diphosphate + DTMP in the cytosol. RXN0 5107c (EC 3.6.1.-), encoded by Aliivibrio_sp._A17_bc61__testmultiplegenomes.RAST.CDS.1826.
- ATP + H2O + GTP + Sulfate → H+ + Phosphate + Diphosphate + GDP + Adenosine 5'-phosphosulfate in the cytosol. Sulfate adenyltransferase, encoded by Aliivibrio_sp._A17_bc61__testmultiplegenomes.RAST.CDS.2652 and Aliivibrio_sp._A17_bc61__testmultiplegenomes.RAST.CDS.2653.
- Acetyl-CoA + Spermidine → H+ + CoA + N8-Acetylspermidine in the cytosol. Spermidine acetyltransferase N8 (EC 2.3.1.57), encoded by Aliivibrio_sp._A17_bc61__testmultiplegenomes.RAST.CDS.3325.
- H2O + salc6p → D-Glucose 6-phosphate + 2 Hydroxymethyl phenol in the cytosol. 6 phospho beta glucosidase, encoded by Aliivibrio_sp._A17_bc61__testmultiplegenomes.RAST.CDS.2347.
- 45 UDP-D-glucuronate + 45 UDP-N-acetyl-D-galactosamine ⇌ 45 UDP + 45 UMP + Teichuronic acid GlcA GalNac 45 repeating unit C630H945N45O630P45 in the cytosol. teichuronic acid n45 unlinked GalNAc GlcA repeated, encoded by Aliivibrio_sp._A17_bc61__testmultiplegenomes.RAST.CDS.2493.
- NAD+ + DTTP → H+ + NADP+ + DTDP in the cytosol. NAD kinase dTTP (EC 2.7.1.23), encoded by Aliivibrio_sp._A17_bc61__testmultiplegenomes.RAST.CDS.1778.
- FADH2 + Ubiquinone-8 → H+ + FAD + Ubiquinol-8 in the cytosol. succinate dehyrdogenase, encoded by Aliivibrio_sp._A17_bc61__testmultiplegenomes.RAST.CDS.470 or Aliivibrio_sp._A17_bc61__testmultiplegenomes.RAST.CDS.471.
- ATP + 12dihdglyc ⇌ ADP + pai17 in the cytosol. isoheptadecanoyl Diacylglycerol kinase (EC 2.7.1.107), encoded by Aliivibrio_sp._A17_bc61__testmultiplegenomes.RAST.CDS.25.
- CTP + pai17 → H+ + Diphosphate + cdpdihpdecg in the cytosol. isoheptadecanoyl phosphatidate cytidylyltransferase (EC 2.7.7.41), encoded by Aliivibrio_sp._A17_bc61__testmultiplegenomes.RAST.CDS.1734.
- ATP + 12daihdglyc ⇌ ADP + paai17 in the cytosol. anteisoheptadecanoyl Diacylglycerol kinase (EC 2.7.1.107), encoded by Aliivibrio_sp._A17_bc61__testmultiplegenomes.RAST.CDS.25.
- CTP + paai17 → H+ + Diphosphate + cdpdaihpdecg in the cytosol. anteisoheptadecanoyl phosphatidate cytidylyltransferase (EC 2.7.7.41), encoded by Aliivibrio_sp._A17_bc61__testmultiplegenomes.RAST.CDS.1734.
- ATP + 12ditdglyc ⇌ ADP + pai14 in the cytosol. isotetradecanoyl Diacylglycerol kinase (EC 2.7.1.107), encoded by Aliivibrio_sp._A17_bc61__testmultiplegenomes.RAST.CDS.25.
- CTP + pai14 → H+ + Diphosphate + cdpditdecg in the cytosol. isotetradecanoyl phosphatidate cytidylyltransferase (EC 2.7.7.41), encoded by Aliivibrio_sp._A17_bc61__testmultiplegenomes.RAST.CDS.1734.
- ATP + 12dipdglyc ⇌ ADP + pai15 in the cytosol. isopentadecanoyl Diacylglycerol kinase (EC 2.7.1.107), encoded by Aliivibrio_sp._A17_bc61__testmultiplegenomes.RAST.CDS.25.
- CTP + pai15 → H+ + Diphosphate + cdpdipdecg in the cytosol. isopentadecanoyl phosphatidate cytidylyltransferase (EC 2.7.7.41), encoded by Aliivibrio_sp._A17_bc61__testmultiplegenomes.RAST.CDS.1734.
- ATP + 12daipdglyc ⇌ ADP + paai15 in the cytosol. anteisopentadecanoyl Diacylglycerol kinase (EC 2.7.1.107), encoded by Aliivibrio_sp._A17_bc61__testmultiplegenomes.RAST.CDS.25.
- CTP + paai15 → H+ + Diphosphate + cdpdaipdecg in the cytosol. anteisopentadecanoyl phosphatidate cytidylyltransferase (EC 2.7.7.41), encoded by Aliivibrio_sp._A17_bc61__testmultiplegenomes.RAST.CDS.1734.
- ATP + 12dixdglyc → ADP + pai16 in the cytosol. isohexadecanoyl Diacylglycerol kinase (EC 2.7.1.107), encoded by Aliivibrio_sp._A17_bc61__testmultiplegenomes.RAST.CDS.25.
- CTP + pai16 → H+ + Diphosphate + cdpdihdecg in the cytosol. isohexadecanoyl phosphatidate cytidylyltransferase (EC 2.7.7.41), encoded by Aliivibrio_sp._A17_bc61__testmultiplegenomes.RAST.CDS.1734.
- 24 UDP-N-acetyl-D-glucosamine + palmtca1 ⇌ 24 UDP + palmtcaacgam in the cytosol. palmitoyl lipoteichoic acid synthesis n24 linked N acetylglucosamine substituted (EC 2.7.8.-), encoded by Aliivibrio_sp._A17_bc61__testmultiplegenomes.RAST.CDS.2503 or Aliivibrio_sp._A17_bc61__testmultiplegenomes.RAST.CDS.2502.
- 24 UDP-N-acetyl-D-glucosamine + myrstca1 ⇌ 24 UDP + myrstcaacgam in the cytosol. myristoyl lipoteichoic acid synthesis n24 linked N acetylglucosamine substituted (EC 2.7.8.-), encoded by Aliivibrio_sp._A17_bc61__testmultiplegenomes.RAST.CDS.2502 or Aliivibrio_sp._A17_bc61__testmultiplegenomes.RAST.CDS.2503.
- 24 UDP-N-acetyl-D-glucosamine + sttca1 ⇌ 24 UDP + sttcaacgam in the cytosol. stearoyl lipoteichoic acid synthesis n24 linked N acetylglucosamine substituted (EC 2.7.8.-), encoded by Aliivibrio_sp._A17_bc61__testmultiplegenomes.RAST.CDS.2502 or Aliivibrio_sp._A17_bc61__testmultiplegenomes.RAST.CDS.2503.
- 24 UDP-N-acetyl-D-glucosamine + i14tca1 ⇌ 24 UDP + i14tcaacgam in the cytosol. isotetradecanoyl lipoteichoic acid synthesis n24 linked N acetylglucosamine substituted (EC 2.7.8.-), encoded by Aliivibrio_sp._A17_bc61__testmultiplegenomes.RAST.CDS.2502 or Aliivibrio_sp._A17_bc61__testmultiplegenomes.RAST.CDS.2503.
- 24 UDP-N-acetyl-D-glucosamine + i15tca1 ⇌ 24 UDP + i15tcaacgam in the cytosol. isopentadecanoyl lipoteichoic acid synthesis n24 linked N acetylglucosamine substituted (EC 2.7.8.-), encoded by Aliivibrio_sp._A17_bc61__testmultiplegenomes.RAST.CDS.2502 or Aliivibrio_sp._A17_bc61__testmultiplegenomes.RAST.CDS.2503.
- 24 UDP-N-acetyl-D-glucosamine + ai15tca1 ⇌ 24 UDP + ai15tcaacgam in the cytosol. anteisopentadecanoyl lipoteichoic acid synthesis n24 linked N acetylglucosamine substituted (EC 2.7.8.-), encoded by Aliivibrio_sp._A17_bc61__testmultiplegenomes.RAST.CDS.2503 or Aliivibrio_sp._A17_bc61__testmultiplegenomes.RAST.CDS.2502.
- 24 UDP-N-acetyl-D-glucosamine + i16tca1 ⇌ 24 UDP + i16tcaacgam in the cytosol. isohexadecanoyl lipoteichoic acid synthesis n24 linked N acetylglucosamine substituted (EC 2.7.8.-), encoded by Aliivibrio_sp._A17_bc61__testmultiplegenomes.RAST.CDS.2502 or Aliivibrio_sp._A17_bc61__testmultiplegenomes.RAST.CDS.2503.
- NAD+ + O-Phospho-4-hydroxy-L-threonine → CO2 + NADH + 3a2opp in the cytosol. 4 phosphonooxythreonine NAD oxidoreductase (EC 1.1.1.262), encoded by Aliivibrio_sp._A17_bc61__testmultiplegenomes.RAST.CDS.2612.
- S-Adenosyl-L-methionine + thglu → H+ + S-Adenosyl-L-homocysteine + 5mthglu in the cytosol. Methyltransferase (EC 2.1.1.-), encoded by Aliivibrio_sp._A17_bc61__testmultiplegenomes.RAST.CDS.1482.
- H2O + Glycylproline → Glycine + L-Proline in the cytosol. methionyl aminopeptidase, encoded by Aliivibrio_sp._A17_bc61__testmultiplegenomes.RAST.CDS.1740 or Aliivibrio_sp._A17_bc61__testmultiplegenomes.RAST.CDS.975 or Aliivibrio_sp._A17_bc61__testmultiplegenomes.RAST.CDS.20 or Aliivibrio_sp._A17_bc61__testmultiplegenomes.RAST.CDS.249.
- L-Proline + Ubiquinone-8 → H+ + 1-Pyrroline-5-carboxylate + Ubiquinol-8 in the cytosol. proline oxidase (EC 1.5.1.2), encoded by Aliivibrio_sp._A17_bc61__testmultiplegenomes.RAST.CDS.3865.
- H2O + L alaninylleucine → L-Alanine + L-Leucine in the cytosol. RXN0 6979c (EC 3.4.13.18), encoded by Aliivibrio_sp._A17_bc61__testmultiplegenomes.RAST.CDS.1740 or Aliivibrio_sp._A17_bc61__testmultiplegenomes.RAST.CDS.975 or Aliivibrio_sp._A17_bc61__testmultiplegenomes.RAST.CDS.20 or Aliivibrio_sp._A17_bc61__testmultiplegenomes.RAST.CDS.249.
- → proteinsynth in the cytosol. Protein biosynthesis, encoded by (Aliivibrio_sp._A17_bc61__testmultiplegenomes.RAST.CDS.2584 and Aliivibrio_sp._A17_bc61__testmultiplegenomes.RAST.CDS.2335 and Aliivibrio_sp._A17_bc61__testmultiplegenomes.RAST.CDS.2334 and Aliivibrio_sp._A17_bc61__testmultiplegenomes.RAST.CDS.2570 and Aliivibrio_sp._A17_bc61__testmultiplegenomes.RAST.CDS.2585 and Aliivibrio_sp._A17_bc61__testmultiplegenomes.RAST.CDS.18 and Aliivibrio_sp._A17_bc61__testmultiplegenomes.RAST.CDS.2557 and Aliivibrio_sp._A17_bc61__testmultiplegenomes.RAST.CDS.60 and Aliivibrio_sp._A17_bc61__testmultiplegenomes.RAST.CDS.2567 and Aliivibrio_sp._A17_bc61__testmultiplegenomes.RAST.CDS.1739 and Aliivibrio_sp._A17_bc61__testmultiplegenomes.RAST.CDS.2580 and Aliivibrio_sp._A17_bc61__testmultiplegenomes.RAST.CDS.901 and Aliivibrio_sp._A17_bc61__testmultiplegenomes.RAST.CDS.180 and Aliivibrio_sp._A17_bc61__testmultiplegenomes.RAST.CDS.255 and Aliivibrio_sp._A17_bc61__testmultiplegenomes.RAST.CDS.163 and Aliivibrio_sp._A17_bc61__testmultiplegenomes.RAST.CDS.2573 and Aliivibrio_sp._A17_bc61__testmultiplegenomes.RAST.CDS.2170 and Aliivibrio_sp._A17_bc61__testmultiplegenomes.RAST.CDS.491 and Aliivibrio_sp._A17_bc61__testmultiplegenomes.RAST.CDS.2041 and Aliivibrio_sp._A17_bc61__testmultiplegenomes.RAST.CDS.849 and Aliivibrio_sp._A17_bc61__testmultiplegenomes.RAST.CDS.2564 and Aliivibrio_sp._A17_bc61__testmultiplegenomes.RAST.CDS.2578 and Aliivibrio_sp._A17_bc61__testmultiplegenomes.RAST.CDS.2563 and Aliivibrio_sp._A17_bc61__testmultiplegenomes.RAST.CDS.1488 and Aliivibrio_sp._A17_bc61__testmultiplegenomes.RAST.CDS.919 and Aliivibrio_sp._A17_bc61__testmultiplegenomes.RAST.CDS.2565 and Aliivibrio_sp._A17_bc61__testmultiplegenomes.RAST.CDS.2065 and Aliivibrio_sp._A17_bc61__testmultiplegenomes.RAST.CDS.2604 and Aliivibrio_sp._A17_bc61__testmultiplegenomes.RAST.CDS.2579 and Aliivibrio_sp._A17_bc61__testmultiplegenomes.RAST.CDS.2003 and Aliivibrio_sp._A17_bc61__testmultiplegenomes.RAST.CDS.2603 and Aliivibrio_sp._A17_bc61__testmultiplegenomes.RAST.CDS.2576 and Aliivibrio_sp._A17_bc61__testmultiplegenomes.RAST.CDS.1349 and Aliivibrio_sp._A17_bc61__testmultiplegenomes.RAST.CDS.1974 and Aliivibrio_sp._A17_bc61__testmultiplegenomes.RAST.CDS.405 and Aliivibrio_sp._A17_bc61__testmultiplegenomes.RAST.CDS.2581 and Aliivibrio_sp._A17_bc61__testmultiplegenomes.RAST.CDS.2171 and Aliivibrio_sp._A17_bc61__testmultiplegenomes.RAST.CDS.2572 and Aliivibrio_sp._A17_bc61__testmultiplegenomes.RAST.CDS.2066 and Aliivibrio_sp._A17_bc61__testmultiplegenomes.RAST.CDS.2586 and Aliivibrio_sp._A17_bc61__testmultiplegenomes.RAST.CDS.2571 and Aliivibrio_sp._A17_bc61__testmultiplegenomes.RAST.CDS.1507 and Aliivibrio_sp._A17_bc61__testmultiplegenomes.RAST.CDS.1517 and Aliivibrio_sp._A17_bc61__testmultiplegenomes.RAST.CDS.580 and Aliivibrio_sp._A17_bc61__testmultiplegenomes.RAST.CDS.92 and Aliivibrio_sp._A17_bc61__testmultiplegenomes.RAST.CDS.2577 and Aliivibrio_sp._A17_bc61__testmultiplegenomes.RAST.CDS.624 and Aliivibrio_sp._A17_bc61__testmultiplegenomes.RAST.CDS.1660 and (Aliivibrio_sp._A17_bc61__testmultiplegenomes.RAST.CDS.2583 or Aliivibrio_sp._A17_bc61__testmultiplegenomes.RAST.CDS.316) and (Aliivibrio_sp._A17_bc61__testmultiplegenomes.RAST.CDS.315 or Aliivibrio_sp._A17_bc61__testmultiplegenomes.RAST.CDS.2027) and Aliivibrio_sp._A17_bc61__testmultiplegenomes.RAST.CDS.177 and Aliivibrio_sp._A17_bc61__testmultiplegenomes.RAST.CDS.2558 and Aliivibrio_sp._A17_bc61__testmultiplegenomes.RAST.CDS.2450 and Aliivibrio_sp._A17_bc61__testmultiplegenomes.RAST.CDS.2286 and Aliivibrio_sp._A17_bc61__testmultiplegenomes.RAST.CDS.2562 and Aliivibrio_sp._A17_bc61__testmultiplegenomes.RAST.CDS.2449 and Aliivibrio_sp._A17_bc61__testmultiplegenomes.RAST.CDS.920 and Aliivibrio_sp._A17_bc61__testmultiplegenomes.RAST.CDS.903 and Aliivibrio_sp._A17_bc61__testmultiplegenomes.RAST.CDS.2323 and Aliivibrio_sp._A17_bc61__testmultiplegenomes.RAST.CDS.904 and Aliivibrio_sp._A17_bc61__testmultiplegenomes.RAST.CDS.88 and Aliivibrio_sp._A17_bc61__testmultiplegenomes.RAST.CDS.2569 and Aliivibrio_sp._A17_bc61__testmultiplegenomes.RAST.CDS.2574 and Aliivibrio_sp._A17_bc61__testmultiplegenomes.RAST.CDS.2575 and Aliivibrio_sp._A17_bc61__testmultiplegenomes.RAST.CDS.113 and Aliivibrio_sp._A17_bc61__testmultiplegenomes.RAST.CDS.2566 and Aliivibrio_sp._A17_bc61__testmultiplegenomes.RAST.CDS.2561 and Aliivibrio_sp._A17_bc61__testmultiplegenomes.RAST.CDS.2568 and Aliivibrio_sp._A17_bc61__testmultiplegenomes.RAST.CDS.2068 and Aliivibrio_sp._A17_bc61__testmultiplegenomes.RAST.CDS.2588 and Aliivibrio_sp._A17_bc61__testmultiplegenomes.RAST.CDS.1975) or (Aliivibrio_sp._A17_bc61__testmultiplegenomes.RAST.CDS.1720 or Aliivibrio_sp._A17_bc61__testmultiplegenomes.RAST.CDS.1721) or Aliivibrio_sp._A17_bc61__testmultiplegenomes.RAST.CDS.516 or Aliivibrio_sp._A17_bc61__testmultiplegenomes.RAST.CDS.2172 or Aliivibrio_sp._A17_bc61__testmultiplegenomes.RAST.CDS.2169.
- → dnarep in the cytosol. DNA replication, encoded by (Aliivibrio_sp._A17_bc61__testmultiplegenomes.RAST.CDS.3249 or Aliivibrio_sp._A17_bc61__testmultiplegenomes.RAST.CDS.1711) or (Aliivibrio_sp._A17_bc61__testmultiplegenomes.RAST.CDS.894 and (Aliivibrio_sp._A17_bc61__testmultiplegenomes.RAST.CDS.1724 or Aliivibrio_sp._A17_bc61__testmultiplegenomes.RAST.CDS.1723) and Aliivibrio_sp._A17_bc61__testmultiplegenomes.RAST.CDS.2328 and Aliivibrio_sp._A17_bc61__testmultiplegenomes.RAST.CDS.2686 and Aliivibrio_sp._A17_bc61__testmultiplegenomes.RAST.CDS.1439 and Aliivibrio_sp._A17_bc61__testmultiplegenomes.RAST.CDS.2329 and Aliivibrio_sp._A17_bc61__testmultiplegenomes.RAST.CDS.2331 and Aliivibrio_sp._A17_bc61__testmultiplegenomes.RAST.CDS.730 and Aliivibrio_sp._A17_bc61__testmultiplegenomes.RAST.CDS.403 and Aliivibrio_sp._A17_bc61__testmultiplegenomes.RAST.CDS.1497 and Aliivibrio_sp._A17_bc61__testmultiplegenomes.RAST.CDS.2028) or Aliivibrio_sp._A17_bc61__testmultiplegenomes.RAST.CDS.1382 or Aliivibrio_sp._A17_bc61__testmultiplegenomes.RAST.CDS.122 or Aliivibrio_sp._A17_bc61__testmultiplegenomes.RAST.CDS.19 or Aliivibrio_sp._A17_bc61__testmultiplegenomes.RAST.CDS.2005.
- → rnatrans in the cytosol. RNA transcription, encoded by (Aliivibrio_sp._A17_bc61__testmultiplegenomes.RAST.CDS.2167 or Aliivibrio_sp._A17_bc61__testmultiplegenomes.RAST.CDS.2168) and Aliivibrio_sp._A17_bc61__testmultiplegenomes.RAST.CDS.109 and Aliivibrio_sp._A17_bc61__testmultiplegenomes.RAST.CDS.2322 and Aliivibrio_sp._A17_bc61__testmultiplegenomes.RAST.CDS.1456 and Aliivibrio_sp._A17_bc61__testmultiplegenomes.RAST.CDS.2006 and Aliivibrio_sp._A17_bc61__testmultiplegenomes.RAST.CDS.1840 and Aliivibrio_sp._A17_bc61__testmultiplegenomes.RAST.CDS.2587 and (Aliivibrio_sp._A17_bc61__testmultiplegenomes.RAST.CDS.2167 or Aliivibrio_sp._A17_bc61__testmultiplegenomes.RAST.CDS.2168).
- H2O + cdiGMP ⇌ H+ + 5'-Phosphoguanylyl(3'->5')guanosine in the cytosol. cyclic bis3 5diguanylate 3 guanylylhydrolase (EC 3.1.4.52), encoded by Aliivibrio_sp._A17_bc61__testmultiplegenomes.RAST.CDS.2418.
- Ammonium + Glyoxylate → H2O + imogly in the cytosol. RXN 13329c, encoded by unknown gene.
- 2 ATP + Reduced-Flavoproteins + 2 Cbi(II) ⇌ 3 H+ + 2 Inorganic triphosphate + 2 Adenosyl cobinamide + Oxidized-Flavoproteins in the cytosol. R_rxn42230 (EC 2.5.1.17), encoded by Aliivibrio_sp._A17_bc61__testmultiplegenomes.RAST.CDS.3011 or (Aliivibrio_sp._A17_bc61__testmultiplegenomes.RAST.CDS.2905 or Aliivibrio_sp._A17_bc61__testmultiplegenomes.RAST.CDS.1513).
- H2O + Inorganic triphosphate → 2 H+ + Phosphate + Diphosphate in the cytosol. Triphosphate phosphohydrolase (EC 3.6.1.1, 3.6.1.25), encoded by Aliivibrio_sp._A17_bc61__testmultiplegenomes.RAST.CDS.1991.
- AMP + Inorganic triphosphate ⇌ ADP + Diphosphate in the cytosol. adenylate kinase Inorganic triphosphate, encoded by Aliivibrio_sp._A17_bc61__testmultiplegenomes.RAST.CDS.445.
- NADP+ + Reduced riboflavin ⇌ 2 H+ + Riboflavin + NADPH in the cytosol. reduced riboflavin NADP plus oxidoreductase (EC 1.5.1.30, 1.5.1.41), encoded by Aliivibrio_sp._A17_bc61__testmultiplegenomes.RAST.CDS.2387.
- 2 H+ + Riboflavin + NADH ⇌ NAD+ + Reduced riboflavin in the cytosol. reduced riboflavin NAD plus oxidoreductase (EC 1.5.1.30, 1.5.1.41), encoded by Aliivibrio_sp._A17_bc61__testmultiplegenomes.RAST.CDS.2387.
- ATP + Bicarbonate + Holocarboxylase (biotin covalent bound to Lys residue of apoC) → H+ + ADP + Phosphate + Apocarboxylase (Lys residue) in the cytosol. biotin carboxyl carrier protein carbon dioxide ligase ADP forming (EC 6.3.4.14), encoded by Aliivibrio_sp._A17_bc61__testmultiplegenomes.RAST.CDS.2136 and Aliivibrio_sp._A17_bc61__testmultiplegenomes.RAST.CDS.2177 and Aliivibrio_sp._A17_bc61__testmultiplegenomes.RAST.CDS.2135.
- Acetyl-CoA + Apocarboxylase (Lys residue) → Malonyl CoA + Holocarboxylase (biotin covalent bound to Lys residue of apoC) in the cytosol. Acetyl CoA carbon dioxide ligase ADP forming (EC 6.4.1.2), encoded by Aliivibrio_sp._A17_bc61__testmultiplegenomes.RAST.CDS.1722 and Aliivibrio_sp._A17_bc61__testmultiplegenomes.RAST.CDS.1448.